# Inositol phosphate metabolism - Staphylococcus aureus subsp. aureus Z172 (MRSA/VISA)
KEGG pathway sauz00562
Organism: Staphylococcus aureus subsp. aureus Z172 (MRSA/VISA) (Prokaryotes > Bacteria > Bacilli > Staphylococcus)
Genes are placed on KEGG's reference pathway by orthology. The organism may not use every step.
Class: Metabolism > Carbohydrate metabolism

Reactions:
* 1D-myo-Inositol 3-phosphate => myo-Inositol. 1D-myo-Inositol 3-phosphate + H2O <=> myo-Inositol + Orthophosphate (R01187, EC 3.1.3.25). Catalysed by myo-inositol-1(or 4)-monophosphatase: SAZ172_1046, SAZ172_2411.
* 1-Phosphatidyl-D-myo-inositol => Inositol 1-phosphate. 1-Phosphatidyl-D-myo-inositol + H2O <=> Inositol 1-phosphate + 1,2-Diacyl-sn-glycerol (R03332, EC 3.1.4.3, 4.6.1.13). Catalysed by phospholipase C: SAZ172_2018; 1-phosphatidylinositol phosphodiesterase: plc (SAZ172_0112).
* Inositol 1-phosphate => myo-Inositol. Inositol 1-phosphate + H2O <=> myo-Inositol + Orthophosphate (R01185, EC 3.1.3.25). Catalysed by myo-inositol-1(or 4)-monophosphatase: SAZ172_1046, SAZ172_2411.
* Glycerone phosphate => D-Glyceraldehyde 3-phosphate. D-Glyceraldehyde 3-phosphate <=> Glycerone phosphate (R01015, EC 5.3.1.1). Catalysed by triosephosphate isomerase (TIM): tpiA (SAZ172_0785).
* myo-Inositol 4-phosphate => myo-Inositol. myo-Inositol 4-phosphate + H2O <=> myo-Inositol + Orthophosphate (R01186, EC 3.1.3.25). Catalysed by myo-inositol-1(or 4)-monophosphatase: SAZ172_1046, SAZ172_2411.
